Transport, Inner Membrane in an organism or community that the file does not name
Subsystem of iGC535_HighHCO3 (cristalzucsd/Nitrosomonaseuropaea), a genome-scale metabolic model of an organism or community that the file does not name. It holds 144 reactions and 44 genes.
The model file names no subsystems; reactions are grouped by the subsystem or pathway that their identifiers have in BiGG, VMH, KEGG or MetaCyc, so a group may be only a fragment of its pathway.

- 1,4-alpha-D-glucan [periplasm] + ATP [cytosol] + H2O [cytosol] -> 1,4-alpha-D-glucan [cytosol] + ADP [cytosol] + H+ [cytosol] + Phosphate [cytosol]. 1,4-alpha-D-glucan transport via ABC system (periplasm), encoded by ALW85_RS03045 and ALW85_RS05375.
- 2-dodecanoyl-sn-glycerol 3-phosphate [periplasm] -> 2-dodecanoyl-sn-glycerol 3-phosphate [cytosol]. 2-Acyl-sn-glycero-3-phosphatidate (n-C12:0) transporter via facilitated diffusion (periplasm), encoded by ALW85_RS03155.
- 2-tetradecanoyl-sn-glycerol 3-phosphate [periplasm] -> 2-tetradecanoyl-sn-glycerol 3-phosphate [cytosol]. 2-Acyl-sn-glycero-3-phosphatidate (n-C14:0) transporter via facilitated diffusion (periplasm), encoded by ALW85_RS03155.
- 2-tetradec-7-enoyl-sn-glycerol 3-phosphate [periplasm] -> 2-tetradec-7-enoyl-sn-glycerol 3-phosphate [cytosol]. 2-Acyl-sn-glycero-3-phosphatidate (n-C14:1) transporter via facilitated diffusion (periplasm), encoded by ALW85_RS03155.
- 2-hexadecanoyl-sn-glycerol 3-phosphate [periplasm] -> 2-hexadecanoyl-sn-glycerol 3-phosphate [cytosol]. 2-Acyl-sn-glycero-3-phosphatidate (n-C16:0) transporter via facilitated diffusion (periplasm), encoded by ALW85_RS03155.
- 2-hexadec-9-enoyl-sn-glycerol 3-phosphate [periplasm] -> 2-hexadec-9-enoyl-sn-glycerol 3-phosphate [cytosol]. 2-Acyl-sn-glycero-3-phosphatidate (n-C16:1) transporter via facilitated diffusion (periplasm), encoded by ALW85_RS03155.
- 2-octadecanoyl-sn-glycerol 3-phosphate [periplasm] -> 2-octadecanoyl-sn-glycerol 3-phosphate [cytosol]. 2-Acyl-sn-glycero-3-phosphatidate (n-C18:0) transporter via facilitated diffusion (periplasm), encoded by ALW85_RS03155.
- 2-octadec-11-enoyl-sn-glycerol 3-phosphate [periplasm] -> 2-octadec-11-enoyl-sn-glycerol 3-phosphate [cytosol]. 2-Acyl-sn-glycero-3-phosphatidate (n-C18:1) transporter via facilitated diffusion (periplasm), encoded by ALW85_RS03155.
- 2-Acyl-sn-glycero-3-phosphoethanolamine (n-C12:0) [periplasm] -> 2-Acyl-sn-glycero-3-phosphoethanolamine (n-C12:0) [cytosol]. 2-Acyl-sn-glycero-3-phosphoethanolamine (n-C12:0) transporter via facilitated diffusion (periplasm), encoded by ALW85_RS03155.
- 2-Acyl-sn-glycero-3-phosphoethanolamine (n-C14:0) [periplasm] -> 2-Acyl-sn-glycero-3-phosphoethanolamine (n-C14:0) [cytosol]. 2-Acyl-sn-glycero-3-phosphoethanolamine (n-C14:0) transporter via facilitated diffusion (periplasm), encoded by ALW85_RS03155.
- 2-Acyl-sn-glycero-3-phosphoethanolamine (n-C14:1) [periplasm] -> 2-Acyl-sn-glycero-3-phosphoethanolamine (n-C14:1) [cytosol]. 2-Acyl-sn-glycero-3-phosphoethanolamine (n-C14:1) transporter via facilitated diffusion (periplasm), encoded by ALW85_RS03155.
- 2-Acyl-sn-glycero-3-phosphoethanolamine (n-C16:0) [periplasm] -> 2-Acyl-sn-glycero-3-phosphoethanolamine (n-C16:0) [cytosol]. 2-Acyl-sn-glycero-3-phosphoethanolamine (n-C16:0) transporter via facilitated diffusion (periplasm), encoded by ALW85_RS03155.
- 2-Acyl-sn-glycero-3-phosphoethanolamine (n-C16:1) [periplasm] -> 2-Acyl-sn-glycero-3-phosphoethanolamine (n-C16:1) [cytosol]. 2-Acyl-sn-glycero-3-phosphoethanolamine (n-C16:1) transporter via facilitated diffusion (periplasm), encoded by ALW85_RS03155.
- 2-Acyl-sn-glycero-3-phosphoethanolamine (n-C18:0) [periplasm] -> 2-Acyl-sn-glycero-3-phosphoethanolamine (n-C18:0) [cytosol]. 2-Acyl-sn-glycero-3-phosphoethanolamine (n-C18:0) transporter via facilitated diffusion (periplasm), encoded by ALW85_RS03155.
- 2-Acyl-sn-glycero-3-phosphoethanolamine (n-C18:1) [periplasm] -> 2-Acyl-sn-glycero-3-phosphoethanolamine (n-C18:1) [cytosol]. 2-Acyl-sn-glycero-3-phosphoethanolamine (n-C18:1) transporter via facilitated diffusion (periplasm), encoded by ALW85_RS03155.
- 2-Acyl-sn-glycero-3-phosphoglycerol (n-C12:0) [periplasm] -> 2-Acyl-sn-glycero-3-phosphoglycerol (n-C12:0) [cytosol]. 2-Acyl-sn-glycero-3-phosphoglycerol (n-C12:0) transporter via facilitated diffusion (periplasm), encoded by ALW85_RS03155.
- 2-Acyl-sn-glycero-3-phosphoglycerol (n-C14:0) [periplasm] -> 2-Acyl-sn-glycero-3-phosphoglycerol (n-C14:0) [cytosol]. 2-Acyl-sn-glycero-3-phosphoglycerol (n-C14:0) transporter via facilitated diffusion (periplasm), encoded by ALW85_RS03155.
- 2-Acyl-sn-glycero-3-phosphoglycerol (n-C14:1) [periplasm] -> 2-Acyl-sn-glycero-3-phosphoglycerol (n-C14:1) [cytosol]. 2-Acyl-sn-glycero-3-phosphoglycerol (n-C14:1) transporter via facilitated diffusion (periplasm), encoded by ALW85_RS03155.
- 2-Acyl-sn-glycero-3-phosphoglycerol (n-C16:0) [periplasm] -> 2-Acyl-sn-glycero-3-phosphoglycerol (n-C16:0) [cytosol]. 2-Acyl-sn-glycero-3-phosphoglycerol (n-C16:0) transporter via facilitated diffusion (periplasm), encoded by ALW85_RS03155.
- 2-Acyl-sn-glycero-3-phosphoglycerol (n-C16:1) [periplasm] -> 2-Acyl-sn-glycero-3-phosphoglycerol (n-C16:1) [cytosol]. 2-Acyl-sn-glycero-3-phosphoglycerol (n-C16:1) transporter via facilitated diffusion (periplasm), encoded by ALW85_RS03155.
- 2-Acyl-sn-glycero-3-phosphoglycerol (n-C18:0) [periplasm] -> 2-Acyl-sn-glycero-3-phosphoglycerol (n-C18:0) [cytosol]. 2-Acyl-sn-glycero-3-phosphoglycerol (n-C18:0) transporter via facilitated diffusion (periplasm), encoded by ALW85_RS03155.
- 2-Acyl-sn-glycero-3-phosphoglycerol (n-C18:1) [periplasm] -> 2-Acyl-sn-glycero-3-phosphoglycerol (n-C18:1) [cytosol]. 2-Acyl-sn-glycero-3-phosphoglycerol (n-C18:1) transporter via facilitated diffusion (periplasm), encoded by ALW85_RS03155.
- D-Alanyl-D-alanine [periplasm] + ATP [cytosol] + H2O [cytosol] -> ADP [cytosol] + D-Alanyl-D-alanine [cytosol] + H+ [cytosol] + Phosphate [cytosol]. D-alanyl-D-alanine (DalaDala) transport via ABC system (periplasm), encoded by (ALW85_RS05975 and ALW85_RS12930) or ALW85_RS12935.
- L-Arginine [periplasm] + ATP [cytosol] + H2O [cytosol] -> ADP [cytosol] + L-Arginine [cytosol] + H+ [cytosol] + Phosphate [cytosol]. L-arginine transport via ABC system (periplasm) (EC 3.6.3.21), encoded by ALW85_RS11725.
- ATP [cytosol] + Butanesulfonate [periplasm] + H2O [cytosol] -> ADP [cytosol] + Butanesulfonate [cytosol] + H+ [cytosol] + Phosphate [cytosol]. Butanesulfonate transport via ABC system (periplasm), encoded by ALW85_RS07605 and ALW85_RS06210.
- ATP [cytosol] + Cys Gly [periplasm] + H2O [cytosol] -> ADP [cytosol] + Cys Gly [cytosol] + H+ [cytosol] + Phosphate [cytosol]. L-Cysteinylglycine (Cys-Gly) transport via ABC system (periplasm), encoded by ALW85_RS05975 and ALW85_RS12935.
- ATP [cytosol] + Choline [periplasm] + H2O [cytosol] -> ADP [cytosol] + Choline [cytosol] + H+ [cytosol] + Phosphate [cytosol]. Choline transport via ABC system (periplasm), encoded by ALW85_RS03035 or ALW85_RS05095.
- ATP [cytosol] + D-Carnitine [periplasm] + H2O [cytosol] -> ADP [cytosol] + D-Carnitine [cytosol] + H+ [cytosol] + Phosphate [cytosol]. D-carnitine transport via ABC system (periplasm), encoded by ALW85_RS09740.
- D-Carnitine [periplasm] + H+ [periplasm] <-> D-Carnitine [cytosol] + H+ [cytosol]. D-carnitine outward transport (H+ antiport), encoded by ALW85_RS00550.
- ATP [cytosol] + L-Carnitine [periplasm] + H2O [cytosol] -> ADP [cytosol] + L-Carnitine [cytosol] + H+ [cytosol] + Phosphate [cytosol]. L-carnitine transport via ABC system (periplasm), encoded by ALW85_RS09740.
- L-Carnitine [periplasm] + H+ [periplasm] <-> L-Carnitine [cytosol] + H+ [cytosol]. L-carnitine outward transport (H+ antiport), encoded by ALW85_RS00550.
- ATP [cytosol] + Crotonobetaine [periplasm] + H2O [cytosol] -> ADP [cytosol] + Crotonobetaine [cytosol] + H+ [cytosol] + Phosphate [cytosol]. Crotonobetaine transport via ABC system (periplasm), encoded by ALW85_RS09740.
- Crotonobetaine [periplasm] + H+ [periplasm] <-> Crotonobetaine [cytosol] + H+ [cytosol]. Cronobetaine outward transport (H+ antiport), encoded by ALW85_RS00550.
- ATP [cytosol] + Ethanesulfonate [periplasm] + H2O [cytosol] -> ADP [cytosol] + Ethanesulfonate [cytosol] + H+ [cytosol] + Phosphate [cytosol]. Ethanesulfonate transport via ABC system (periplasm), encoded by ALW85_RS06210 and ALW85_RS07605.
- ATP [cytosol] + Sn-Glycero-3-phosphocholine [periplasm] + H2O [cytosol] -> ADP [cytosol] + Sn-Glycero-3-phosphocholine [cytosol] + H+ [cytosol] + Phosphate [cytosol]. Sn-glycerol-3-phosphocholine transport via ABC system (periplasm), encoded by ALW85_RS09740.
- ATP [cytosol] + Sn-Glycero-3-phosphoethanolamine [periplasm] + H2O [cytosol] -> ADP [cytosol] + Sn-Glycero-3-phosphoethanolamine [cytosol] + H+ [cytosol] + Phosphate [cytosol]. Sn-glycerol-3-phosphoethanolamine transport via ABC system (periplasm), encoded by ALW85_RS09740.
- ATP [cytosol] + Glycerophosphoglycerol [periplasm] + H2O [cytosol] -> ADP [cytosol] + Glycerophosphoglycerol [cytosol] + H+ [cytosol] + Phosphate [cytosol]. Sn-glycerol-3-phosphoglycerol transport via ABC system (periplasm), encoded by ALW85_RS09740.
- ATP [cytosol] + Sn-Glycero-3-phospho-1-inositol [periplasm] + H2O [cytosol] -> ADP [cytosol] + Sn-Glycero-3-phospho-1-inositol [cytosol] + H+ [cytosol] + Phosphate [cytosol]. Sn-glycerol-3-phosphoethanolamine transport via ABC system (periplasm), encoded by ALW85_RS09740.
- ATP [cytosol] + Glycerophosphoserine [periplasm] + H2O [cytosol] -> ADP [cytosol] + Glycerophosphoserine [cytosol] + H+ [cytosol] + Phosphate [cytosol]. Sn-glycerol-3-phosphoserine transport via ABC system (periplasm), encoded by ALW85_RS09740.
- ATP [cytosol] + L-Glutamine [periplasm] + H2O [cytosol] -> ADP [cytosol] + L-Glutamine [cytosol] + H+ [cytosol] + Phosphate [cytosol]. L-glutamine transport via ABC system (periplasm) (EC 3.6.3.21), encoded by ALW85_RS11725.
- ATP [cytosol] + Glycine betaine [periplasm] + H2O [cytosol] -> ADP [cytosol] + Glycine betaine [cytosol] + H+ [cytosol] + Phosphate [cytosol]. Glycine betaine transport via ABC system (periplasm), encoded by ALW85_RS03035.
- ATP [cytosol] + Glycerol 2-phosphate [periplasm] + H2O [cytosol] -> ADP [cytosol] + Glycerol 2-phosphate [cytosol] + H+ [cytosol] + Phosphate [cytosol]. Sn-Glycerol 2-phosphate transport via ABC system (periplasm), encoded by ALW85_RS09740.
- ATP [cytosol] + Glycerol 3-phosphate [periplasm] + H2O [cytosol] -> ADP [cytosol] + Glycerol 3-phosphate [cytosol] + H+ [cytosol] + Phosphate [cytosol]. Sn-Glycerol 3-phosphate transport via ABC system (periplasm) (EC 3.6.3.20), encoded by ALW85_RS09740.
- H+ [cytosol] + Indole [cytosol] -> H+ [periplasm] + Indole [periplasm]. Indole transport via proton symport, irreversible (periplasm), encoded by ALW85_RS05780 and ALW85_RS05775.
- ATP [cytosol] + H2O [cytosol] + Isethionic acid [periplasm] -> ADP [cytosol] + H+ [cytosol] + Isethionic acid [cytosol] + Phosphate [cytosol]. Isethionate transport via ABC system (periplasm), encoded by ALW85_RS07605 and ALW85_RS06210.
- ATP [cytosol] + H2O [cytosol] + KDO(2)-lipid IV(A) [cytosol] -> ADP [cytosol] + H+ [cytosol] + KDO(2)-lipid IV(A) [periplasm] + Phosphate [cytosol]. KDO(2)-lipid IV A transport via ABC system (periplasm), encoded by ALW85_RS12795.
- ATP [cytosol] + H2O [cytosol] + Maltohexaose [periplasm] -> ADP [cytosol] + H+ [cytosol] + Maltohexaose [cytosol] + Phosphate [cytosol]. Maltohexaose transport via ABC system (periplasm), encoded by ALW85_RS03045 and ALW85_RS05375.
- ATP [cytosol] + H2O [cytosol] + Maltopentaose [periplasm] -> ADP [cytosol] + H+ [cytosol] + Maltopentaose [cytosol] + Phosphate [cytosol]. Maltopentaose transport via ABC system (periplasm), encoded by ALW85_RS05375 and ALW85_RS03045.
- ATP [cytosol] + H2O [cytosol] + Maltotriose [periplasm] -> ADP [cytosol] + H+ [cytosol] + Maltotriose [cytosol] + Phosphate [cytosol]. Maltotriose transport via ABC system (periplasm) (EC 3.6.3), encoded by ALW85_RS03045 and ALW85_RS05375.
- ATP [cytosol] + H2O [cytosol] + Maltotetraose [periplasm] -> ADP [cytosol] + H+ [cytosol] + Maltotetraose [cytosol] + Phosphate [cytosol]. Maltotetraose transport via ABC system (periplasm) (EC 3.6.3), encoded by ALW85_RS05375 and ALW85_RS03045.
- ATP [cytosol] + H2O [cytosol] + Maltose [periplasm] -> ADP [cytosol] + H+ [cytosol] + Maltose [cytosol] + Phosphate [cytosol]. Maltose transport via ABC system (periplasm) (EC 3.6.3.19), encoded by ALW85_RS05375 and ALW85_RS03045.
- ATP [cytosol] + H2O [cytosol] + D-Methionine [periplasm] -> ADP [cytosol] + H+ [cytosol] + D-Methionine [cytosol] + Phosphate [cytosol]. D-methionine transport via ABC system (periplasm), encoded by ALW85_RS04330.
- ATP [cytosol] + H2O [cytosol] + L-Methionine [periplasm] -> ADP [cytosol] + H+ [cytosol] + L-Methionine [cytosol] + Phosphate [cytosol]. L-methionine transport via ABC system (periplasm), encoded by ALW85_RS04330.
- ATP [cytosol] + H2O [cytosol] + Methanesulfonate [periplasm] -> ADP [cytosol] + H+ [cytosol] + Methanesulfonate [cytosol] + Phosphate [cytosol]. Methanesulfonate transport via ABC system (periplasm), encoded by ALW85_RS06210 and ALW85_RS07605.
- ATP [cytosol] + H2O [cytosol] + 1,2-didodecanoyl-sn-glycerol 3-phosphate [cytosol] -> ADP [cytosol] + H+ [cytosol] + 1,2-didodecanoyl-sn-glycerol 3-phosphate [periplasm] + Phosphate [cytosol]. Phosphatidate transport via ABC system (n-C12:0, periplasm), encoded by ALW85_RS12795.
- ATP [cytosol] + H2O [cytosol] + 1,2-ditetradecanoyl-sn-glycerol 3-phosphate [cytosol] -> ADP [cytosol] + H+ [cytosol] + 1,2-ditetradecanoyl-sn-glycerol 3-phosphate [periplasm] + Phosphate [cytosol]. Phosphatidate transport via ABC system (n-C14:0, periplasm), encoded by ALW85_RS12795.
- ATP [cytosol] + H2O [cytosol] + 1,2-ditetradec-7-enoyl-sn-glycerol 3-phosphate [cytosol] -> ADP [cytosol] + H+ [cytosol] + 1,2-ditetradec-7-enoyl-sn-glycerol 3-phosphate [periplasm] + Phosphate [cytosol]. Phosphatidate transport via ABC system (n-C14:1, periplasm), encoded by ALW85_RS12795.
- ATP [cytosol] + H2O [cytosol] + 1,2-dihexadecanoyl-sn-glycerol 3-phosphate [cytosol] -> ADP [cytosol] + H+ [cytosol] + 1,2-dihexadecanoyl-sn-glycerol 3-phosphate [periplasm] + Phosphate [cytosol]. Phosphatidate transport via ABC system (n-C16:0, periplasm), encoded by ALW85_RS12795.
- ATP [cytosol] + H2O [cytosol] + 1,2-dihexadec-9-enoyl-sn-glycerol 3-phosphate [cytosol] -> ADP [cytosol] + H+ [cytosol] + 1,2-dihexadec-9-enoyl-sn-glycerol 3-phosphate [periplasm] + Phosphate [cytosol]. Phosphatidate transport via ABC system (n-C16:1, periplasm), encoded by ALW85_RS12795.
- ATP [cytosol] + H2O [cytosol] + 1,2-dioctadecanoyl-sn-glycerol 3-phosphate [cytosol] -> ADP [cytosol] + H+ [cytosol] + 1,2-dioctadecanoyl-sn-glycerol 3-phosphate [periplasm] + Phosphate [cytosol]. Phosphatidate transport via ABC system (n-C18:0, periplasm), encoded by ALW85_RS12795.
- ATP [cytosol] + H2O [cytosol] + 1,2-dioctadec-11-enoyl-sn-glycerol 3-phosphate [cytosol] -> ADP [cytosol] + H+ [cytosol] + 1,2-dioctadec-11-enoyl-sn-glycerol 3-phosphate [periplasm] + Phosphate [cytosol]. Phosphatidate transport via ABC system (n-C18:1, periplasm), encoded by ALW85_RS12795.
- ATP [cytosol] + H2O [cytosol] + Phosphatidylethanolamine (didodecanoyl, n-C12:0) [cytosol] -> ADP [cytosol] + H+ [cytosol] + Phosphatidylethanolamine (didodecanoyl, n-C12:0) [periplasm] + Phosphate [cytosol]. Phosphatidylethanolamine transport via ABC system (n-C12:0, periplasm), encoded by ALW85_RS12795.
- ATP [cytosol] + H2O [cytosol] + Phosphatidylethanolamine (ditetradecanoyl, n-C14:0) [cytosol] -> ADP [cytosol] + H+ [cytosol] + Phosphatidylethanolamine (ditetradecanoyl, n-C14:0) [periplasm] + Phosphate [cytosol]. Phosphatidylethanolamine transport via ABC system (n-C14:0, periplasm), encoded by ALW85_RS12795.
- ATP [cytosol] + H2O [cytosol] + Phosphatidylethanolamine (ditetradec-7-enoyl, n-C14:1) [cytosol] -> ADP [cytosol] + H+ [cytosol] + Phosphatidylethanolamine (ditetradec-7-enoyl, n-C14:1) [periplasm] + Phosphate [cytosol]. Phosphatidylethanolamine transport via ABC system (n-C14:1, periplasm), encoded by ALW85_RS12795.
- ATP [cytosol] + H2O [cytosol] + Phosphatidylethanolamine (dihexadecanoyl, n-C16:0) [cytosol] -> ADP [cytosol] + H+ [cytosol] + Phosphatidylethanolamine (dihexadecanoyl, n-C16:0) [periplasm] + Phosphate [cytosol]. Phosphatidylethanolamine transport via ABC system (n-C16:0, periplasm), encoded by ALW85_RS12795.
- ATP [cytosol] + H2O [cytosol] + Phosphatidylethanolamine (dihexadec-9enoyl, n-C16:1) [cytosol] -> ADP [cytosol] + H+ [cytosol] + Phosphatidylethanolamine (dihexadec-9enoyl, n-C16:1) [periplasm] + Phosphate [cytosol]. Phosphatidylethanolamine transport via ABC system (n-C16:1, periplasm), encoded by ALW85_RS12795.
- ATP [cytosol] + H2O [cytosol] + Phosphatidylethanolamine (dioctadecanoyl, n-C18:0) [cytosol] -> ADP [cytosol] + H+ [cytosol] + Phosphatidylethanolamine (dioctadecanoyl, n-C18:0) [periplasm] + Phosphate [cytosol]. Phosphatidylethanolamine transport via ABC system (n-C18:0, periplasm), encoded by ALW85_RS12795.
- ATP [cytosol] + H2O [cytosol] + Phosphatidylethanolamine (dioctadec-11-enoyl, n-C18:1) [cytosol] -> ADP [cytosol] + H+ [cytosol] + Phosphatidylethanolamine (dioctadec-11-enoyl, n-C18:1) [periplasm] + Phosphate [cytosol]. Phosphatidylethanolamine transport via ABC system (n-C18:1, periplasm), encoded by ALW85_RS12795.
- ATP [cytosol] + H2O [cytosol] + Phosphatidylglycerol (didodecanoyl, n-C12:0) [cytosol] -> ADP [cytosol] + H+ [cytosol] + Phosphatidylglycerol (didodecanoyl, n-C12:0) [periplasm] + Phosphate [cytosol]. Phosphatidylglycerol transport via ABC system (n-C12:0, periplasm), encoded by ALW85_RS12795.
- ATP [cytosol] + H2O [cytosol] + Phosphatidylglycerol (ditetradecanoyl, n-C14:0) [cytosol] -> ADP [cytosol] + H+ [cytosol] + Phosphatidylglycerol (ditetradecanoyl, n-C14:0) [periplasm] + Phosphate [cytosol]. Phosphatidylglycerol transport via ABC system (n-C14:0, periplasm), encoded by ALW85_RS12795.
- ATP [cytosol] + H2O [cytosol] + Phosphatidylglycerol (ditetradec-7-enoyl, n-C14:1) [cytosol] -> ADP [cytosol] + H+ [cytosol] + Phosphatidylglycerol (ditetradec-7-enoyl, n-C14:1) [periplasm] + Phosphate [cytosol]. Phosphatidylglycerol transport via ABC system (n-C14:1, periplasm), encoded by ALW85_RS12795.
- ATP [cytosol] + H2O [cytosol] + Phosphatidylglycerol (dihexadecanoyl, n-C16:0) [cytosol] -> ADP [cytosol] + H+ [cytosol] + Phosphatidylglycerol (dihexadecanoyl, n-C16:0) [periplasm] + Phosphate [cytosol]. Phosphatidylglycerol transport via ABC system (n-C16:0, periplasm), encoded by ALW85_RS12795.
- ATP [cytosol] + H2O [cytosol] + Phosphatidylglycerol (dihexadec-9-enoyl, n-C16:1) [cytosol] -> ADP [cytosol] + H+ [cytosol] + Phosphatidylglycerol (dihexadec-9-enoyl, n-C16:1) [periplasm] + Phosphate [cytosol]. Phosphatidylglycerol transport via ABC system (n-C16:1, periplasm), encoded by ALW85_RS12795.
- ATP [cytosol] + H2O [cytosol] + Phosphatidylglycerol (dioctadecanoyl, n-C18:0) [cytosol] -> ADP [cytosol] + H+ [cytosol] + Phosphatidylglycerol (dioctadecanoyl, n-C18:0) [periplasm] + Phosphate [cytosol]. Phosphatidylglycerol transport via ABC system (n-C18:0, periplasm), encoded by ALW85_RS12795.
- ATP [cytosol] + H2O [cytosol] + Phosphatidylglycerol (dioctadec-11-enoyl, n-C18:1) [cytosol] -> ADP [cytosol] + H+ [cytosol] + Phosphatidylglycerol (dioctadec-11-enoyl, n-C18:1) [periplasm] + Phosphate [cytosol]. Phosphatidylglycerol transport via ABC system (n-C18:1, periplasm), encoded by ALW85_RS12795.
- ATP [cytosol] + H2O [cytosol] + Phosphatidylglycerophosphate (didodecanoyl, n-C12:0) [cytosol] -> ADP [cytosol] + H+ [cytosol] + Phosphatidylglycerophosphate (didodecanoyl, n-C12:0) [periplasm] + Phosphate [cytosol]. Phosphatidylglycerophosphate transport via ABC system (n-C12:0, periplasm), encoded by ALW85_RS12795.
- ATP [cytosol] + H2O [cytosol] + Phosphatidylglycerophosphate (ditetradecanoyl, n-C14:0) [cytosol] -> ADP [cytosol] + H+ [cytosol] + Phosphatidylglycerophosphate (ditetradecanoyl, n-C14:0) [periplasm] + Phosphate [cytosol]. Phosphatidylglycerophosphate transport via ABC system (n-C14:0, periplasm), encoded by ALW85_RS12795.
- ATP [cytosol] + H2O [cytosol] + Phosphatidylglycerophosphate (ditetradec-7-enoyl, n-C14:1) [cytosol] -> ADP [cytosol] + H+ [cytosol] + Phosphatidylglycerophosphate (ditetradec-7-enoyl, n-C14:1) [periplasm] + Phosphate [cytosol]. Phosphatidylglycerophosphate transport via ABC system (n-C14:1, periplasm), encoded by ALW85_RS12795.
- ATP [cytosol] + H2O [cytosol] + Phosphatidylglycerophosphate (dihexadecanoyl, n-C16:0) [cytosol] -> ADP [cytosol] + H+ [cytosol] + Phosphatidylglycerophosphate (dihexadecanoyl, n-C16:0) [periplasm] + Phosphate [cytosol]. Phosphatidylglycerophosphate transport via ABC system (n-C16:0, periplasm), encoded by ALW85_RS12795.
- ATP [cytosol] + H2O [cytosol] + Phosphatidylglycerophosphate (dihexadec-9-enoyl, n-C16:1) [cytosol] -> ADP [cytosol] + H+ [cytosol] + Phosphatidylglycerophosphate (dihexadec-9-enoyl, n-C16:1) [periplasm] + Phosphate [cytosol]. Phosphatidylglycerophosphate transport via ABC system (n-C16:1, periplasm), encoded by ALW85_RS12795.
- ATP [cytosol] + H2O [cytosol] + Phosphatidylglycerophosphate (dioctadecanoyl, n-C18:0) [cytosol] -> ADP [cytosol] + H+ [cytosol] + Phosphatidylglycerophosphate (dioctadecanoyl, n-C18:0) [periplasm] + Phosphate [cytosol]. Phosphatidylglycerophosphate transport via ABC system (n-C18:0, periplasm), encoded by ALW85_RS12795.
- ATP [cytosol] + H2O [cytosol] + Phosphatidylglycerophosphate (dioctadec-11-enoyl, n-C18:1) [cytosol] -> ADP [cytosol] + H+ [cytosol] + Phosphatidylglycerophosphate (dioctadec-11-enoyl, n-C18:1) [periplasm] + Phosphate [cytosol]. Phosphatidylglycerophosphate transport via ABC system (n-C18:1, periplasm), encoded by ALW85_RS12795.
- ATP [cytosol] + H2O [cytosol] + Protoheme [cytosol] -> ADP [cytosol] + H+ [cytosol] + Protoheme [periplasm] + Phosphate [cytosol]. Protoheme transport via ABC system (periplasm) (EC 3.6.3.41), encoded by ALW85_RS03990 and ALW85_RS03985 and ALW85_RS03995.
- ATP [cytosol] + H2O [cytosol] + L-Prolinylglycine [periplasm] -> ADP [cytosol] + H+ [cytosol] + Phosphate [cytosol] + L-Prolinylglycine [cytosol]. L-Prolinylglycine (Pro-Gly) transport via ABC system (periplasm), encoded by ALW85_RS05975 and ALW85_RS12935.
- ATP [cytosol] + H2O [cytosol] + L-Proline [periplasm] -> ADP [cytosol] + H+ [cytosol] + Phosphate [cytosol] + L-Proline [cytosol]. L-proline transport via ABC system (periplasm), encoded by ALW85_RS12400 and ALW85_RS09410.
- H+ [periplasm] + L-Proline [periplasm] <-> H+ [cytosol] + L-Proline [cytosol]. L-proline reversible transport via proton symport (periplasm), encoded by ALW85_RS00550.
- ATP [cytosol] + H2O [cytosol] + Putrescine [periplasm] -> ADP [cytosol] + H+ [cytosol] + Phosphate [cytosol] + Putrescine [cytosol]. Putrescine transport via ABC system (periplasm) (EC 3.6.3.31), encoded by ALW85_RS03035 and ALW85_RS09745 and ALW85_RS09750 and ALW85_RS09755.
- ATP [cytosol] + H2O [cytosol] + Spermidine [periplasm] -> ADP [cytosol] + H+ [cytosol] + Phosphate [cytosol] + Spermidine [cytosol]. Spermidine transport via ABC system (periplasm) (EC 3.6.3.31), encoded by ALW85_RS03035 and ALW85_RS09745 and ALW85_RS09750 and ALW85_RS09755.
- ATP [cytosol] + H2O [cytosol] + Sulfoacetate [periplasm] -> ADP [cytosol] + H+ [cytosol] + Phosphate [cytosol] + Sulfoacetate [cytosol]. Sulfoacetate transport via ABC system (periplasm), encoded by ALW85_RS07605 and ALW85_RS06210.
- ATP [cytosol] + H2O [cytosol] + Taurine [periplasm] -> ADP [cytosol] + H+ [cytosol] + Phosphate [cytosol] + Taurine [cytosol]. Taurine transport via ABC system (periplasm) (EC 3.6.3.36), encoded by ALW85_RS09040 and ALW85_RS09035.
- ATP [cytosol] + H2O [cytosol] + Thiamin [periplasm] -> ADP [cytosol] + H+ [cytosol] + Phosphate [cytosol] + Thiamin [cytosol]. Thiamine transport via ABC system (periplasm), encoded by ALW85_RS05095.
- Urea [periplasm] <-> Urea [cytosol]. Urea transport via facilitate diffusion (periplasm), encoded by ALW85_RS05510.
- Methanol [periplasm] <-> Methanol [cytosol]. Methanol reversible transport via diffusion (periplasm), no gene assigned.
- H+ [periplasm] + Pyruvate [periplasm] <-> H+ [cytosol] + Pyruvate [cytosol]. Pyruvate reversible transport via proton symport (periplasm), no gene assigned.
- 2 H+ [periplasm] + Succinate [periplasm] -> 2 H+ [cytosol] + Succinate [cytosol]. Succinate transport via proton symport (2 H) (periplasm), encoded by ALW85_RS11180.
- 2-Oxoglutarate [periplasm] + H+ [periplasm] <-> 2-Oxoglutarate [cytosol] + H+ [cytosol]. 2-oxoglutarate reversible transport via symport (periplasm), encoded by ALW85_RS00550.
- ATP [cytosol] + H2O [cytosol] + L-Threonine [periplasm] -> ADP [cytosol] + H+ [cytosol] + Phosphate [cytosol] + L-Threonine [cytosol]. L-threonine transport via ABC system (periplasm), encoded by ALW85_RS00365 and ALW85_RS09885.
- ATP [cytosol] + H2O [cytosol] + L-Valine [periplasm] -> ADP [cytosol] + H+ [cytosol] + Phosphate [cytosol] + L-Valine [cytosol]. L-valine transport via ABC system (periplasm), encoded by ALW85_RS09885 and ALW85_RS00365.
- ATP [cytosol] + H2O [cytosol] + D-Xylose [periplasm] -> ADP [cytosol] + H+ [cytosol] + Phosphate [cytosol] + D-Xylose [cytosol]. D-xylose transport via ABC system (periplasm), encoded by ALW85_RS05800.
- ATP [cytosol] + Cob(I)alamin [periplasm] + H2O [cytosol] -> ADP [cytosol] + Cob(I)alamin [cytosol] + H+ [cytosol] + Phosphate [cytosol]. Cob(1)alamin transport via ABC system (periplasm) (EC 3.6.3.33), encoded by ALW85_RS05495.
- CO2 [periplasm] <-> CO2 [cytosol]. CO2 transporter via diffusion (periplasm), no gene assigned.
- L-Aspartate [periplasm] + ATP [cytosol] + H2O [cytosol] -> ADP [cytosol] + L-Aspartate [cytosol] + H+ [cytosol] + Phosphate [cytosol]. L-aspartate transport via ABC system (periplasm) (EC 3.6.3.21), encoded by ALW85_RS09885.
- L-Aspartate [periplasm] + H+ [periplasm] -> L-Aspartate [cytosol] + H+ [cytosol]. L-aspartate transport in via proton symport (periplasm), encoded by ALW85_RS11180.
- L-Aspartate [periplasm] + 2 H+ [periplasm] -> L-Aspartate [cytosol] + 2 H+ [cytosol]. Aspartate transport via proton symport (2 H) (periplasm), encoded by ALW85_RS11180.
- Acetate [periplasm] + H+ [periplasm] <-> Acetate [cytosol] + H+ [cytosol]. Acetate reversible transport via proton symport (periplasm), encoded by ALW85_RS11180.
- Acetate [periplasm] + Sodium [periplasm] -> Acetate [cytosol] + Sodium [cytosol]. Na+/Acetate symport (periplasm), no gene assigned.
- L-Alanine [periplasm] + ATP [cytosol] + H2O [cytosol] -> ADP [cytosol] + L-Alanine [cytosol] + H+ [cytosol] + Phosphate [cytosol]. L-alanine transport via ABC system (periplasm), encoded by ALW85_RS09885 and ALW85_RS00365.
- L-Arabinose [periplasm] + ATP [cytosol] + H2O [cytosol] -> ADP [cytosol] + L-Arabinose [cytosol] + H+ [cytosol] + Phosphate [cytosol]. L-arabinose transport via ABC system (periplasm) (EC 3.6.3.17), encoded by ALW85_RS07605.
- Fumarate [periplasm] + 2 H+ [periplasm] -> Fumarate [cytosol] + 2 H+ [cytosol]. Fumarate transport via proton symport (2 H) (periplasm), encoded by ALW85_RS11180.
- ATP [cytosol] + Cobinamide [periplasm] + H2O [cytosol] -> ADP [cytosol] + Cobinamide [cytosol] + H+ [cytosol] + Phosphate [cytosol]. Cobinamide transport via ABC system (uptake, periplasm) (EC 3.6.3.33), encoded by ALW85_RS05495.
- H+ [periplasm] + Shikimate [periplasm] -> H+ [cytosol] + Shikimate [cytosol]. Shikimate transport in via proton symport (periplasm), encoded by ALW85_RS00550.
- ATP [cytosol] + H2O [cytosol] + L-Isoleucine [periplasm] -> ADP [cytosol] + H+ [cytosol] + L-Isoleucine [cytosol] + Phosphate [cytosol]. L-isoleucine transport via ABC system (periplasm), encoded by ALW85_RS09885 and ALW85_RS00365.
- ATP [cytosol] + H2O [cytosol] + L-Leucine [periplasm] -> ADP [cytosol] + H+ [cytosol] + L-Leucine [cytosol] + Phosphate [cytosol]. L-leucine transport via ABC system (periplasm), encoded by ALW85_RS00365 and ALW85_RS09885.
- 2 H+ [periplasm] + L-Malate [periplasm] -> 2 H+ [cytosol] + L-Malate [cytosol]. Malate transport via proton symport (2 H) (periplasm), encoded by ALW85_RS11180.
- ATP [cytosol] + H2O [cytosol] + Ornithine [periplasm] -> ADP [cytosol] + H+ [cytosol] + Ornithine [cytosol] + Phosphate [cytosol]. Ornithine transport via ABC system (periplasm) (EC 3.6.3.21), encoded by ALW85_RS05095.
- Sodium [periplasm] + L-Proline [periplasm] -> Sodium [cytosol] + L-Proline [cytosol]. Na+/Proline-L symporter (periplasm), no gene assigned.
- Adenosylcobalamin [periplasm] + ATP [cytosol] + H2O [cytosol] -> Adenosylcobalamin [cytosol] + ADP [cytosol] + H+ [cytosol] + Phosphate [cytosol]. Adenosylcobalamin transport via ABC system (periplasm), encoded by ALW85_RS05495.
- ATP [cytosol] + H2O [cytosol] + D-Ribose [periplasm] -> ADP [cytosol] + H+ [cytosol] + Phosphate [cytosol] + D-Ribose [cytosol]. D-ribose transport via ABC system (periplasm) (EC 3.6.3.17), encoded by ALW85_RS07605 or ALW85_RS05095 or ALW85_RS04330.
- ATP [cytosol] + L-Glutamate [periplasm] + H2O [cytosol] -> ADP [cytosol] + L-Glutamate [cytosol] + H+ [cytosol] + Phosphate [cytosol]. L-glutamate transport via ABC system (periplasm) (EC 3.6.3.21), encoded by ALW85_RS09885.
- L-Glutamate [periplasm] + H+ [periplasm] <-> L-Glutamate [cytosol] + H+ [cytosol]. L-glutamate transport via proton symport, reversible (periplasm), encoded by ALW85_RS11180.
- L-Glutamate [periplasm] + Sodium [periplasm] -> L-Glutamate [cytosol] + Sodium [cytosol]. Na+/glutamate symport (periplasm), no gene assigned.
- Glycolate [periplasm] + Sodium [periplasm] -> Glycolate [cytosol] + Sodium [cytosol]. Glycolate transport via sodium symport (periplasm), no gene assigned.
- Glycolate [periplasm] + H+ [periplasm] <-> Glycolate [cytosol] + H+ [cytosol]. Glycolate transport via proton symport, reversible (periplasm), no gene assigned.
- H2O [periplasm] <-> H2O [cytosol]. H2O transport via diffusion (periplasm), no gene assigned.
- ATP [cytosol] + H2O [cytosol] + L-Histidine [periplasm] -> ADP [cytosol] + H+ [cytosol] + L-Histidine [cytosol] + Phosphate [cytosol]. L-histidine transport via ABC system (periplasm) (EC 3.6.3.21), encoded by (ALW85_RS12400 and ALW85_RS09410) or ALW85_RS11725.
- ATP [cytosol] + H2O [cytosol] + L-Lysine [periplasm] -> ADP [cytosol] + H+ [cytosol] + L-Lysine [cytosol] + Phosphate [cytosol]. L-lysine transport via ABC system (periplasm) (EC 3.6.3.21), encoded by ALW85_RS11725.
- D-Glucose [periplasm] + Phosphoenolpyruvate [cytosol] -> D-Glucose 6-phosphate [cytosol] + Pyruvate [cytosol]. D-glucose transport via PEP:Pyr PTS (periplasm), encoded by ALW85_RS11935.
- ATP [cytosol] + D-Galactose [periplasm] + H2O [cytosol] -> ADP [cytosol] + D-Galactose [cytosol] + H+ [cytosol] + Phosphate [cytosol]. D-galactose transport via ABC system (periplasm) (EC 3.6.3.17), encoded by ALW85_RS07580.
- D-Mannose [periplasm] + Phosphoenolpyruvate [cytosol] -> D-Mannose 6-phosphate [cytosol] + Pyruvate [cytosol]. D-mannose transport via PEP:Pyr PTS (periplasm), encoded by ALW85_RS11400 and ALW85_RS11405.
- D-Fructose [periplasm] + Phosphoenolpyruvate [cytosol] -> D-Fructose 6-phosphate [cytosol] + Pyruvate [cytosol]. Fructose transport via PEP:Pyr PTS (f6p generating) (periplasm), encoded by ALW85_RS11405 and ALW85_RS11400.
- ATP [cytosol] + D-Glucose [periplasm] + H2O [cytosol] -> ADP [cytosol] + D-Glucose [cytosol] + H+ [cytosol] + Phosphate [cytosol]. D-glucose transport via ABC system (periplasm) (EC 3.6.3.17), encoded by ALW85_RS07580.
- H+ [periplasm] + Manganese [periplasm] -> H+ [cytosol] + Manganese [cytosol]. Manganese (Mn+2) transport in via proton symport (periplasm), encoded by ALW85_RS03035.
- Hydrogen [periplasm] <-> Hydrogen [cytosol]. Hydrogen transport diffusion (periplasm), encoded by ALW85_RS09230 and ALW85_RS09225 and ALW85_RS09220.
- Glycine betaine [periplasm] + H+ [periplasm] -> Glycine betaine [cytosol] + H+ [cytosol]. Glycine betaine transport via proton symport (periplasm), encoded by ALW85_RS00550.
- 2 H+ [periplasm] + Orotate [periplasm] -> 2 H+ [cytosol] + Orotate [cytosol]. Orotate transport via proton symport (2 H) (periplasm), encoded by ALW85_RS11180.
- D-Alanine [periplasm] + H+ [periplasm] -> D-Alanine [cytosol] + H+ [cytosol]. D-alanine transport in via proton symport (periplasm), no gene assigned.
- ATP [cytosol] + H2O [cytosol] + (2R,4S)-2-methyl-2,3,3,4-tetrahydroxytetrahydrofuran [periplasm] -> ADP [cytosol] + H+ [cytosol] + (2R,4S)-2-methyl-2,3,3,4-tetrahydroxytetrahydrofuran [cytosol] + Phosphate [cytosol]. Autoinducer-2 ABC transporter, encoded by ALW85_RS05095.
- Bicarbonate [periplasm] + Sodium [periplasm] -> Bicarbonate [cytosol] + Sodium [cytosol]. Bicarbonate transport (Na/HCO3 cotransport periplasme), no gene assigned.
- ATP [cytosol] + L-Cysteine [cytosol] + H2O [cytosol] -> ADP [cytosol] + L-Cysteine [periplasm] + H+ [cytosol] + Phosphate [cytosol]. L-cysteine export via ABC system (cytoplasm to periplasm) (EC 3.6.3.21), encoded by ALW85_RS00585 and ALW85_RS00830.
- ATP [cytosol] + L-Cysteine [periplasm] + H2O [cytosol] -> ADP [cytosol] + L-Cysteine [cytosol] + H+ [cytosol] + Phosphate [cytosol]. L-cysteine uptake via ABC system (periplasm) (EC 3.6.3.21), encoded by ALW85_RS05620.
- ATP [cytosol] + Reduced glutathione [cytosol] + H2O [cytosol] -> ADP [cytosol] + Reduced glutathione [periplasm] + H+ [cytosol] + Phosphate [cytosol]. Glutathione export via ABC system (cytoplasm to periplasm), encoded by ALW85_RS00830 and ALW85_RS00585.
- ATP [cytosol] + Reduced glutathione [periplasm] + H2O [cytosol] -> ADP [cytosol] + Reduced glutathione [cytosol] + H+ [cytosol] + Phosphate [cytosol]. Reduced glutathione via ABC system (periplasm), encoded by ALW85_RS12935 and ALW85_RS12930.
- Formate [cytosol] -> Formate [periplasm]. Formate transport via diffusion (cytoplasm to periplasm), encoded by ALW85_RS03555.
- Formate [periplasm] + H+ [periplasm] -> Formate [cytosol] + H+ [cytosol]. Formate transport via proton symport (uptake only, periplasm), encoded by ALW85_RS03555.